One subsystem of Path2Models BMID000000141999, a genome-scale metabolic model of Pseudomonas stutzeri (strain A1501): 22 reactions and 40 genes.
The model assigns no subsystems; reactions are grouped by the KEGG pathway of their KEGG reaction, so a group may be only a fragment of its pathway. Arrows are two-way because the pipeline did not curate directions.

- 2-oxoglutarate + L-phenylalanine <-> keto-phenylpyruvate + L-glutamate in the intracellular. L-Phenylalanine:2-oxoglutarate aminotransferase (EC 2.6.1.1, 2.6.1.24, 2.6.1.42, 2.6.1.5, 2.6.1.57, 2.6.1.58, 2.6.1.60, 2.6.1.7, 2.6.1.9), encoded by PST_2998 or PST_3564 or PST_1047 or PST_2340 or MetaCyc_GJER_2993_MONOMER or MetaCyc_GJER_3559_MONOMER.
- CO(2) + (2-hydroxyphenyl)acetate <-> keto-phenylpyruvate + dioxygen in the intracellular. Phenylpyruvate:oxygen oxidoreductase (hydroxylating,decarboxylating) (EC 1.13.11.27), encoded by PST_0200 or PST_0869 or MetaCyc_GJER_200_MONOMER or MetaCyc_GJER_870_MONOMER.
- H2O + dioxygen + phenylethylamine <-> NH4(+) + hydrogen peroxide + phenylacetaldehyde in the intracellular. Phenethylamine:oxygen oxidoreductase (deaminating) (EC 1.4.3.21, 1.4.3.22, 1.4.3.4, 1.4.3.6), encoded by PST_1610 or MetaCyc_GJER_1960_MONOMER or MetaCyc_GJER_2511_MONOMER.
- H2O + D-phenylalanine zwitterion + an oxidized electron acceptor <-> NH4(+) + keto-phenylpyruvate + AH2 in the intracellular. D-phenylalanine:acceptor oxidoreductase (deaminating) (EC 1.4.99.1), encoded by PST_0483 or PST_2205 or PST_4110.
- H2O + NAD(+) + L-phenylalanine <-> H(+) + NADH(2-) + NH4(+) + keto-phenylpyruvate in the intracellular. L-phenylalanine:NAD+ oxidoreductase (deaminating) (EC 1.4.1.20, 1.4.1.9), encoded by PST_1047 or PST_2340 or PST_2998 or PST_3564.
- H(+) + NADH(2-) + 3-oxoadipyl-CoA(5-) <-> 3-hydroxyadipyl-CoA + NAD(+) in the intracellular. (S)-3-hydroxyacyl-CoA:NAD+ oxidoreductase (EC 1.1.1.157, 1.1.1.35), encoded by PST_0476 or PST_1726 or MetaCyc_GJER_310_MONOMER or MetaCyc_GJER_476_MONOMER or MetaCyc_GJER_605_MONOMER or MetaCyc_GJER_1914_MONOMER or MetaCyc_GJER_1725_MONOMER.
- H2O + 2,3-didehydroadipoyl-CoA <-> 3-hydroxyadipyl-CoA in the intracellular. (3S)-3-hydroxyacyl-CoA hydro-lyase (EC 4.2.1.17), encoded by PST_1648 or PST_1925 or PST_2249 or PST_1726.
- H(+) + NADH(2-) + phenylacetaldehyde <-> 2-phenylethanol + NAD(+) in the intracellular. Phenylethylalcohol:NAD+ oxidoreductase (EC 1.1.1.1, 1.1.1.90), encoded by MetaCyc_GJER_612_MONOMER or MetaCyc_GJER_3798_MONOMER or MetaCyc_GJER_4148_MONOMER.
- H(+) + NADH(2-) + acetyl-CoA(4-) <-> CoA + acetaldehyde + NAD(+) in the intracellular. acetaldehyde:NAD+ oxidoreductase (CoA-acetylating) (EC 1.2.1.10), encoded by MetaCyc_GJER_47_MONOMER or MetaCyc_GJER_2069_MONOMER or MetaCyc_GJER_3674_MONOMER or MetaCyc_GJER_3994_MONOMER.
- pyruvate + acetaldehyde <-> 4-hydroxy-2-oxopentanoate in the intracellular. 4-hydroxy-2-oxopentanoate pyruvate-lyase (acetaldehyde-forming) (EC 4.1.3.39), no gene assigned.
- H2O + 2-Hydroxy-2,4-pentadienoate <-> 4-hydroxy-2-oxopentanoate in the intracellular. R02601 (EC 4.2.1.-, 4.2.1.80), encoded by MetaCyc_GJER_872_MONOMER.
- H2O + dioxygen + L-phenylalanine <-> NH4(+) + keto-phenylpyruvate + hydrogen peroxide in the intracellular. L-Phenylalanine:oxygen oxidoreductase (deaminating) (EC 1.4.3.2), encoded by PST_1047 or PST_2340 or PST_2998 or PST_3564.
- pyruvate + L-phenylalanine <-> keto-phenylpyruvate + L-alanine zwitterion in the intracellular. L-phenylalanine:pyruvate aminotransferase (EC 2.6.1.58), encoded by PST_1047 or PST_2340 or PST_2998 or PST_3564.
- 5,6,7,8-tetrahydrobiopterin + dioxygen + L-phenylalanine <-> H2O + D-erythro-7,8-dihydrobiopterin + L-tyrosine zwitterion in the intracellular. L-Phenylalanine,tetrahydrobiopterin:oxygen oxidoreductase (4-hydroxylating) (EC 1.14.16.1), encoded by PST_3562.
- dioxygen + L-phenylalanine <-> CO(2) + 2-phenylacetamide in the intracellular. L-Phenylalanine:oxygen 2-oxidoreductase (decarboxylating) (EC 1.11.1.21, 1.11.1.7), encoded by PST_1629.
- H2O + 2-(1,2-epoxy-1,2-dihydrophenyl)acetyl-CoA + NADP(+) <-> H(+) + dioxygen + phenylacetyl-CoA(4-) + NADPH in the intracellular. phenylacetyl-CoA:oxygen oxidoreductase (1,2-epoxidizing) (EC 1.14.13.149), no gene assigned.
- H2O + phenylacetyl-CoA(4-) <-> H(+) + CoA + phenylacetate in the intracellular. R09840 (EC 3.1.2.-), encoded by PST_0277.
- diphosphate(3-) + AMP + phenylacetyl-CoA(4-) <-> CoA + ATP + phenylacetate in the intracellular. Phenylacetate:CoA ligase (EC 6.2.1.-, 6.2.1.30), no gene assigned.
- CoA + 3-oxoadipyl-CoA(5-) <-> acetyl-CoA(4-) + succinyl-CoA(5-) in the intracellular. Succinyl-CoA:acetyl-CoA C-acyltransferase (EC 2.3.1.-, 2.3.1.16, 2.3.1.174), encoded by PST_1256 or PST_1727.
- H2O + oxepin-CoA <-> 3-oxo-5,6-dehydrosuberyl-CoA semialdehyde in the intracellular. 2-oxepin-2(3H)-ylideneacetyl-CoA hydrolyase (EC 3.7.1.16), no gene assigned.
- H2O + 3-oxo-5,6-dehydrosuberyl-CoA semialdehyde + NADP(+) <-> 2 H(+) + 3-oxo-5,6-dehydrosuberyl-CoA + NADPH in the intracellular. 3-oxo-5,6-dehydrosuberyl-CoA semialdehyde:NADP+ oxidoreductase (EC 1.17.1.7), no gene assigned.
- oxepin-CoA <-> 2-(1,2-epoxy-1,2-dihydrophenyl)acetyl-CoA in the intracellular. 2-(1,2-epoxy-1,2-dihydrophenyl)acetyl-CoA isomerase (EC 5.3.3.18), encoded by MetaCyc_GJER_1924_MONOMER.

Subsystem: Phenylalanine metabolism